Murein Biosynthesis in Achromobacter xylosoxidans
Subsystem of Achromobacter xylosoxidans GCA_013282255.1 (cristalzucsd/Achromobacter_xylosoxidans), a genome-scale metabolic model of Achromobacter xylosoxidans. It holds 14 reactions and 12 genes.
The model file names no subsystems; reactions are grouped by the subsystem or pathway that their identifiers have in BiGG, VMH, KEGG or MetaCyc, so a group may be only a fragment of its pathway.

1. Murein polymerizing transglycosylase (MPTG)
   2 Undecaprenyl-diphospho-N-acetylmuramoyl-(N-acetylglucosamine)-L-ala-D-glu-meso-2,6-diaminopimeloyl-D-ala-D-ala [cytoplasm] => 2 H+ [cytoplasm] + Two linked disacharide pentapeptide murein units (uncrosslinked, middle of chain) [periplasm] + 2 Undecaprenyl diphosphate [cytoplasm]
   Genes: (G_QKI76490__46__1 [QKI76490.1] and G_QKI76294__46__1 [QKI76294.1]) or (G_QKI77702__46__1 [QKI77702.1] and G_QKI76490__46__1 [QKI76490.1]) or (G_QKI79195__46__1 [QKI79195.1] and G_QKI76490__46__1 [QKI76490.1]) or (G_QKI75591__46__1 [QKI75591.1] and G_QKI76490__46__1 [QKI76490.1])

2. Murein polymerizing transglycosylase 2 (three linked units) (MPTG2)
   Two linked disacharide pentapeptide murein units (uncrosslinked, middle of chain) [periplasm] + Undecaprenyl-diphospho-N-acetylmuramoyl-(N-acetylglucosamine)-L-ala-D-glu-meso-2,6-diaminopimeloyl-D-ala-D-ala [cytoplasm] => H+ [cytoplasm] + Undecaprenyl diphosphate [cytoplasm] + Three linked disacharide pentapeptide murein units (uncrosslinked, middle of chain) [periplasm]
   Genes: (G_QKI76490__46__1 [QKI76490.1] and G_QKI76294__46__1 [QKI76294.1]) or (G_QKI77702__46__1 [QKI77702.1] and G_QKI76490__46__1 [QKI76490.1]) or (G_QKI79195__46__1 [QKI79195.1] and G_QKI76490__46__1 [QKI76490.1]) or (G_QKI75591__46__1 [QKI75591.1] and G_QKI76490__46__1 [QKI76490.1])

3. Murein crosslinking transpeptidase 1A:(A2pm->D-ala) (periplasm) (MCTP2App)
   Three linked disacharide pentapeptide murein units (uncrosslinked, middle of chain) => Three disacharide linked murein units (pentapeptide crosslinked tetrapeptide (A2pm->D-ala) tetrapeptide corsslinked tetrapeptide (A2pm->D-ala)) (middle of chain) + 2 D-Alanine  (periplasm)
   Genes: (G_QKI75428__46__1 [QKI75428.1] and G_QKI76486__46__1 [QKI76486.1] and G_QKI77702__46__1 [QKI77702.1]) or (G_QKI75428__46__1 [QKI75428.1] and G_QKI76486__46__1 [QKI76486.1] and G_QKI75591__46__1 [QKI75591.1])

4. Murein D,D-carboxypeptidase (murein5px4px4p) (periplasm) (MDDCP2pp), EC 3.4.16.4
   H2O + Three disacharide linked murein units (pentapeptide crosslinked tetrapeptide (A2pm->D-ala) tetrapeptide corsslinked tetrapeptide (A2pm->D-ala)) (middle of chain) => D-Alanine + Three disacharide linked murein units (tetrapeptide crosslinked tetrapeptide (A2pm->D-ala) & tetrapeptide corsslinked tetrapeptide (A2pm->D-ala)) (middle of chain)  (periplasm)
   Genes: G_QKI79430__46__1 [QKI79430.1] or G_QKI79448__46__1 [QKI79448.1] or G_QKI79448__46__1 [QKI79448.1] or G_QKI75428__46__1 [QKI75428.1] or G_QKI75534__46__1 [QKI75534.1]

5. Murein D,D-carboxypeptidase (murein5p5p) (periplasm) (MDDCP3pp), EC 3.4.16.4
   Two linked disacharide pentapeptide murein units (uncrosslinked, middle of chain) + H2O => Two linked disacharide pentapeptide and tetrapeptide murein units (uncrosslinked, middle of chain) + D-Alanine  (periplasm)
   Genes: G_QKI79430__46__1 [QKI79430.1] or G_QKI79448__46__1 [QKI79448.1] or G_QKI79448__46__1 [QKI79448.1] or G_QKI75428__46__1 [QKI75428.1] or G_QKI75534__46__1 [QKI75534.1]

6. Murein D,D-carboxypeptidase (murein5p4p) (periplasm) (MDDCP4pp), EC 3.4.16.4
   H2O + Two linked disacharide pentapeptide and tetrapeptide murein units (uncrosslinked, middle of chain) => Two linked disacharide tetrapeptide murein units (uncrosslinked, middle of chain) + D-Alanine  (periplasm)
   Genes: G_QKI79430__46__1 [QKI79430.1] or G_QKI79448__46__1 [QKI79448.1] or G_QKI79448__46__1 [QKI79448.1] or G_QKI75428__46__1 [QKI75428.1] or G_QKI75534__46__1 [QKI75534.1]

7. Murein L,D-carboxypeptidase (murein4p4p) (periplasm) (MLDCP1Bpp), EC 3.4.17.13
   H2O + Two linked disacharide tetrapeptide murein units (uncrosslinked, middle of chain) => D-Alanine + Two linked disacharide tetrapeptide and tripeptide murein units (uncrosslinked, middle of chain)  (periplasm)
   Genes: G_QKI79722__46__1 [QKI79722.1] or G_QKI78141__46__1 [QKI78141.1]

8. Murein L,D-carboxypeptidase (murein4p3p) (periplasm) (MLDCP2Bpp), EC 3.4.17.13
   H2O + Two linked disacharide tetrapeptide and tripeptide murein units (uncrosslinked, middle of chain) => Two linked disacharide tripeptide murein units (uncrosslinked, middle of chain) + D-Alanine  (periplasm)
   Genes: G_QKI79722__46__1 [QKI79722.1] or G_QKI78141__46__1 [QKI78141.1]

9. Murein L,D-carboxypeptidase (murein5p5p) (periplasm) (MLDCP2App), EC 3.4.17.13
   Two linked disacharide pentapeptide murein units (uncrosslinked, middle of chain) + H2O => D-Alanyl-D-alanine + Two linked disacharide pentapeptide and tripeptide murein units (uncrosslinked, middle of chain)  (periplasm)
   Genes: G_QKI79722__46__1 [QKI79722.1] or G_QKI78141__46__1 [QKI78141.1]

10. Murein D,D-carboxypeptidase (murein5p3p) (periplasm) (MDDCP5pp), EC 3.4.16.4
   H2O + Two linked disacharide pentapeptide and tripeptide murein units (uncrosslinked, middle of chain) => D-Alanine + Two linked disacharide tetrapeptide and tripeptide murein units (uncrosslinked, middle of chain)  (periplasm)
   Genes: G_QKI79430__46__1 [QKI79430.1] or G_QKI79448__46__1 [QKI79448.1] or G_QKI79448__46__1 [QKI79448.1] or G_QKI75428__46__1 [QKI75428.1] or G_QKI75534__46__1 [QKI75534.1]

11. Murein crosslinking transpeptidase 1A:(A2pm->D-ala) (periplasm) (MCTP1App)
   Two linked disacharide pentapeptide murein units (uncrosslinked, middle of chain) => Two disacharide linked murein units, pentapeptide crosslinked tetrapeptide (A2pm->D-ala) (middle of chain) + D-Alanine  (periplasm)
   Genes: (G_QKI75428__46__1 [QKI75428.1] and G_QKI76486__46__1 [QKI76486.1] and G_QKI77702__46__1 [QKI77702.1]) or (G_QKI75428__46__1 [QKI75428.1] and G_QKI76486__46__1 [QKI76486.1] and G_QKI75591__46__1 [QKI75591.1])

12. Murein D,D-carboxypeptidase (murein5px4p) (periplasm) (MDDCP1pp), EC 3.4.16.4
   H2O + Two disacharide linked murein units, pentapeptide crosslinked tetrapeptide (A2pm->D-ala) (middle of chain) => Two disacharide linked murein units, tetrapeptide corsslinked tetrapeptide (A2pm->D-ala) (middle of chain) + D-Alanine  (periplasm)
   Genes: G_QKI79430__46__1 [QKI79430.1] or G_QKI75534__46__1 [QKI75534.1] or G_QKI79448__46__1 [QKI79448.1] or G_QKI79430__46__1 [QKI79430.1] or G_QKI75534__46__1 [QKI75534.1] or G_QKI79430__46__1 [QKI79430.1] or G_QKI75534__46__1 [QKI75534.1]

13. Murein L,D-carboxypeptidase (murein5px4p) (periplasm) (MLDCP1App), EC 3.4.17.13
   H2O + Two disacharide linked murein units, pentapeptide crosslinked tetrapeptide (A2pm->D-ala) (middle of chain) => Two disacharide linked murein units, tripeptide crosslinked tetrapeptide (A2pm->D-ala) (middle of chain) + D-Alanyl-D-alanine  (periplasm)
   Genes: G_QKI79722__46__1 [QKI79722.1] or G_QKI78141__46__1 [QKI78141.1]

14. Murein L,D-carboxypeptidase (murein5px3p) (periplasm) (MLDCP3App), EC 3.4.17.13
   H2O + Two disacharide linked murein units, pentapeptide corsslinked tripeptide (A2pm->A2pm) (middle of chain) => D-Alanyl-D-alanine + Two disacharide linked murein units, tripeptide crosslinked tripeptide (A2pm->A2pm) (middle of chain)  (periplasm)
   Genes: G_QKI79722__46__1 [QKI79722.1] or G_QKI78141__46__1 [QKI78141.1]